Transport, periplasmatic in Bacteroides xylanisolvens XB1A (part 3 of 4)
Subsystem of AGORA2 Bacteroides xylanisolvens XB1A, a genome-scale metabolic model of Bacteroides xylanisolvens XB1A, version 2.01. It holds 911 reactions.

450. Gemfibrozil M3 (Benzoic Acid Metabolite) diffusion extracellular to periplasm
   Gemfibrozil M3 (Benzoic Acid Metabolite) [extracellular space] <=> Gemfibrozil M3 (Benzoic Acid Metabolite) [periplasm]

451. M2 Glucuronide diffusion extracellular to periplasm
   M2 Glucuronide [extracellular space] <=> M2 Glucuronide [periplasm]

452. Glucuronate transport in via proton symport M2 Glucuronide, periplasmatic
   M2 Glucuronide [periplasm] + H+ [periplasm] => M2 Glucuronide [cytosol] + H+ [cytosol]

453. beta-glucuronidase reaction product export Gemfibrozil M2 (Benzyl Alcohol Metabolite), periplasmatic
   Gemfibrozil M2 (Benzyl Alcohol Metabolite) [cytosol] => Gemfibrozil M2 (Benzyl Alcohol Metabolite) [periplasm]

454. Gemfibrozil M2 (Benzyl Alcohol Metabolite) diffusion extracellular to periplasm
   Gemfibrozil M2 (Benzyl Alcohol Metabolite) [extracellular space] <=> Gemfibrozil M2 (Benzyl Alcohol Metabolite) [periplasm]

455. M1 Glucuronide diffusion extracellular to periplasm
   M1 Glucuronide [extracellular space] <=> M1 Glucuronide [periplasm]

456. Glucuronate transport in via proton symport M1 Glucuronide, periplasmatic
   M1 Glucuronide [periplasm] + H+ [periplasm] => M1 Glucuronide [cytosol] + H+ [cytosol]

457. beta-glucuronidase reaction product export Gemfibrozil M1 (4-Ring Hydroxylated Metabolite), periplasmatic
   Gemfibrozil M1 (4-Ring Hydroxylated Metabolite) [cytosol] => Gemfibrozil M1 (4-Ring Hydroxylated Metabolite) [periplasm]

458. Gemfibrozil M1 (4-Ring Hydroxylated Metabolite) diffusion extracellular to periplasm
   Gemfibrozil M1 (4-Ring Hydroxylated Metabolite) [extracellular space] <=> Gemfibrozil M1 (4-Ring Hydroxylated Metabolite) [periplasm]

459. beta-glucuronidase reaction product export Gemfibrozil, periplasmatic
   Gemfibrozil [cytosol] => Gemfibrozil [periplasm]

460. Gemfibrozil diffusion extracellular to periplasm
   Gemfibrozil [extracellular space] <=> Gemfibrozil [periplasm]

461. Guanosine diffusion extracellular to periplasm
   Guanosine [extracellular space] <=> Guanosine [periplasm]

462. Guanosine Transport in via Proton Symport Reversible, periplasmatic
   Guanosine [periplasm] + H+ [periplasm] <=> Guanosine [cytosol] + H+ [cytosol]

463. glucuronide-thiomethyl-acetaminophen conjugate diffusion extracellular to periplasm
   glucuronide-thiomethyl-acetaminophen conjugate [extracellular space] <=> glucuronide-thiomethyl-acetaminophen conjugate [periplasm]

464. Glucuronate transport in via proton symport glucuronide-thiomethyl-acetaminophen conjugate, periplasmatic
   glucuronide-thiomethyl-acetaminophen conjugate [periplasm] + H+ [periplasm] => glucuronide-thiomethyl-acetaminophen conjugate [cytosol] + H+ [cytosol]

465. Guanine diffusion extracellular to periplasm
   Guanine [extracellular space] <=> Guanine [periplasm]

466. Water diffusion extracellular to periplasm
   H2O [extracellular space] <=> H2O [periplasm]

467. H2O Transport via Diffusion, periplasmatic
   H2O [periplasm] <=> H2O [cytosol]

468. Hydrogen sulfide diffusion extracellular to periplasm
   Hydrogen sulfide [extracellular space] <=> Hydrogen sulfide [periplasm]

469. h2s transport (diffusion), periplasmatic
   Hydrogen sulfide [periplasm] <=> Hydrogen sulfide [cytosol]

470. hydrogen transport, periplasmatic
   Hydrogen [cytosol] <=> Hydrogen [periplasm]

471. Hydrogen diffusion extracellular to periplasm
   Hydrogen [extracellular space] <=> Hydrogen [periplasm]

472. Mercury (Hg+2) ABC transporter, periplasmatic
   ATP [cytosol] + H2O [cytosol] + Hg2+ [cytosol] => ADP [cytosol] + H+ [cytosol] + Hg2+ [periplasm] + phosphate [cytosol]

473. Hg2+ diffusion extracellular to periplasm
   Hg2+ [extracellular space] <=> Hg2+ [periplasm]

474. L-histidine diffusion extracellular to periplasm
   L-histidine [extracellular space] <=> L-histidine [periplasm]

475. L-histidine reversible transport via proton symport, periplasmatic
   H+ [periplasm] + L-histidine [periplasm] <=> H+ [cytosol] + L-histidine [cytosol]

476. Hesperetin 3,7-Diglucuronide diffusion extracellular to periplasm
   Hesperetin 3,7-Diglucuronide [extracellular space] <=> Hesperetin 3,7-Diglucuronide [periplasm]

477. Glucuronate transport in via proton symport Hesperetin 3 7-Diglucuronide, periplasmatic
   H+ [periplasm] + Hesperetin 3,7-Diglucuronide [periplasm] => H+ [cytosol] + Hesperetin 3,7-Diglucuronide [cytosol]

478. Hesperetin 3-O-Glucuronide 7-Sulfate diffusion extracellular to periplasm
   Hesperetin 3-O-Glucuronide 7-Sulfate [extracellular space] <=> Hesperetin 3-O-Glucuronide 7-Sulfate [periplasm]

479. Glucuronate transport in via proton symport Hesperetin 3-O-Glucuronide 7-Sulfate, periplasmatic
   H+ [periplasm] + Hesperetin 3-O-Glucuronide 7-Sulfate [periplasm] => H+ [cytosol] + Hesperetin 3-O-Glucuronide 7-Sulfate [cytosol]

480. Hesperetin 3-O-Glucuronide (Aglycone Of Hesperidin) diffusion extracellular to periplasm
   Hesperetin 3-O-Glucuronide (Aglycone Of Hesperidin) [extracellular space] <=> Hesperetin 3-O-Glucuronide (Aglycone Of Hesperidin) [periplasm]

481. Glucuronate transport in via proton symport Hesperetin 3-O-Glucuronide (Aglycone Of Hesperidin), periplasmatic
   H+ [periplasm] + Hesperetin 3-O-Glucuronide (Aglycone Of Hesperidin) [periplasm] => H+ [cytosol] + Hesperetin 3-O-Glucuronide (Aglycone Of Hesperidin) [cytosol]

482. beta-glucuronidase reaction product export Hesperetin 3-O-Glucuronide (Aglycone Of Hesperidin), periplasmatic
   Hesperetin 3-O-Glucuronide (Aglycone Of Hesperidin) [cytosol] => Hesperetin 3-O-Glucuronide (Aglycone Of Hesperidin) [periplasm]

483. beta-glucuronidase reaction product export Hesperetin 3-O-Sulfate, periplasmatic
   Hesperetin 3-O-Sulfate [cytosol] => Hesperetin 3-O-Sulfate [periplasm]

484. Hesperetin 3-O-Sulfate diffusion extracellular to periplasm
   Hesperetin 3-O-Sulfate [extracellular space] <=> Hesperetin 3-O-Sulfate [periplasm]

485. Hesperetin 7-O-Glucuronide 3-Sulfate diffusion extracellular to periplasm
   Hesperetin 7-O-Glucuronide 3-Sulfate [extracellular space] <=> Hesperetin 7-O-Glucuronide 3-Sulfate [periplasm]

486. Glucuronate transport in via proton symport Hesperetin 7-O-Glucuronide 3-Sulfate, periplasmatic
   H+ [periplasm] + Hesperetin 7-O-Glucuronide 3-Sulfate [periplasm] => H+ [cytosol] + Hesperetin 7-O-Glucuronide 3-Sulfate [cytosol]

487. Hesperetin 7-O-Glucuronide (Aglycone Of Hesperidin) diffusion extracellular to periplasm
   Hesperetin 7-O-Glucuronide (Aglycone Of Hesperidin) [extracellular space] <=> Hesperetin 7-O-Glucuronide (Aglycone Of Hesperidin) [periplasm]

488. Glucuronate transport in via proton symport Hesperetin 7-O-Glucuronide (Aglycone Of Hesperidin), periplasmatic
   H+ [periplasm] + Hesperetin 7-O-Glucuronide (Aglycone Of Hesperidin) [periplasm] => H+ [cytosol] + Hesperetin 7-O-Glucuronide (Aglycone Of Hesperidin) [cytosol]

489. beta-glucuronidase reaction product export Hesperetin 7-O-Glucuronide (Aglycone Of Hesperidin), periplasmatic
   Hesperetin 7-O-Glucuronide (Aglycone Of Hesperidin) [cytosol] => Hesperetin 7-O-Glucuronide (Aglycone Of Hesperidin) [periplasm]

490. beta-glucuronidase reaction product export Hesperetin 7-O-Sulfate, periplasmatic
   Hesperetin 7-O-Sulfate [cytosol] => Hesperetin 7-O-Sulfate [periplasm]

491. Hesperetin 7-O-Sulfate diffusion extracellular to periplasm
   Hesperetin 7-O-Sulfate [extracellular space] <=> Hesperetin 7-O-Sulfate [periplasm]

492. beta-glucuronidase reaction product export Hesperetin, periplasmatic
   Hesperetin [cytosol] => Hesperetin [periplasm]

493. Hesperetin diffusion extracellular to periplasm
   Hesperetin [extracellular space] <=> Hesperetin [periplasm]

494. Hypoxanthine diffusion extracellular to periplasm
   Hypoxanthine [extracellular space] <=> Hypoxanthine [periplasm]

495. proton diffusion extracellular to periplasm
   H+ [extracellular space] <=> H+ [periplasm]

496. ibuprofen acyl glucuronide diffusion extracellular to periplasm
   ibuprofen acyl glucuronide [extracellular space] <=> ibuprofen acyl glucuronide [periplasm]

497. Glucuronate transport in via proton symport ibuprofen acyl glucuronide, periplasmatic
   H+ [periplasm] + ibuprofen acyl glucuronide [periplasm] => H+ [cytosol] + ibuprofen acyl glucuronide [cytosol]

498. beta-glucuronidase reaction product export ibuprofen-S, periplasmatic
   ibuprofen-S [cytosol] => ibuprofen-S [periplasm]

499. ibuprofen-S diffusion extracellular to periplasm
   ibuprofen-S [extracellular space] <=> ibuprofen-S [periplasm]

500. Indomethacin Glucuronide diffusion extracellular to periplasm
   Indomethacin Glucuronide [extracellular space] <=> Indomethacin Glucuronide [periplasm]

501. Glucuronate transport in via proton symport Indomethacin Glucuronide, periplasmatic
   H+ [periplasm] + Indomethacin Glucuronide [periplasm] => H+ [cytosol] + Indomethacin Glucuronide [cytosol]

502. beta-glucuronidase reaction product export Indomethacin, periplasmatic
   Indomethacin [cytosol] => Indomethacin [periplasm]

503. Indomethacin diffusion extracellular to periplasm
   Indomethacin [extracellular space] <=> Indomethacin [periplasm]

504. Indole diffusion extracellular to periplasm
   Indole [extracellular space] <=> Indole [periplasm]

505. Indole transport via proton symport, reversible, periplasmatic
   H+ [periplasm] + Indole [periplasm] <=> H+ [cytosol] + Indole [cytosol]

506. Inosine diffusion extracellular to periplasm
   Inosine [extracellular space] <=> Inosine [periplasm]

507. Inosine Transport in via Proton Symport, Reversible, periplasmatic
   H+ [periplasm] + Inosine [periplasm] <=> H+ [cytosol] + Inosine [cytosol]

508. Indanyl Glucuronide M1 diffusion extracellular to periplasm
   Indanyl Glucuronide M1 [extracellular space] <=> Indanyl Glucuronide M1 [periplasm]

509. Glucuronate transport in via proton symport Indanyl Glucuronide M1, periplasmatic
   H+ [periplasm] + Indanyl Glucuronide M1 [periplasm] => H+ [cytosol] + Indanyl Glucuronide M1 [cytosol]

510. beta-glucuronidase reaction product export Indinavir, periplasmatic
   Indinavir [cytosol] => Indinavir [periplasm]

511. Indinavir diffusion extracellular to periplasm
   Indinavir [extracellular space] <=> Indinavir [periplasm]

512. Isobutyrate, 2-Methylpropanoate diffusion extracellular to periplasm
   Isobutyrate, 2-Methylpropanoate [extracellular space] <=> Isobutyrate, 2-Methylpropanoate [periplasm]

513. Isobutyrate transport via proton symport, periplasmatic
   H+ [periplasm] + Isobutyrate, 2-Methylpropanoate [periplasm] <=> H+ [cytosol] + Isobutyrate, 2-Methylpropanoate [cytosol]

514. Isocaproate diffusion extracellular to periplasm
   Isocaproate [extracellular space] <=> Isocaproate [periplasm]

515. Isocaproate transport via proton symport, periplasmatic
   H+ [periplasm] + Isocaproate [periplasm] <=> H+ [cytosol] + Isocaproate [cytosol]

516. Isosorbide 5-Mononitrate 2-Beta-D-Glucuronide diffusion extracellular to periplasm
   Isosorbide 5-Mononitrate 2-Beta-D-Glucuronide [extracellular space] <=> Isosorbide 5-Mononitrate 2-Beta-D-Glucuronide [periplasm]

517. Glucuronate transport in via proton symport Isosorbide 5-Mononitrate 2-Beta-D-Glucuronide, periplasmatic
   H+ [periplasm] + Isosorbide 5-Mononitrate 2-Beta-D-Glucuronide [periplasm] => H+ [cytosol] + Isosorbide 5-Mononitrate 2-Beta-D-Glucuronide [cytosol]

518. beta-glucuronidase reaction product export Isosorbide 5-Mononitrate, periplasmatic
   Isosorbide 5-Mononitrate [cytosol] => Isosorbide 5-Mononitrate [periplasm]

519. Isosorbide 5-Mononitrate  diffusion extracellular to periplasm
   Isosorbide 5-Mononitrate [extracellular space] <=> Isosorbide 5-Mononitrate [periplasm]

520. Isovalerate, 3-Methylbutanoate diffusion extracellular to periplasm
   Isovalerate, 3-Methylbutanoate [extracellular space] <=> Isovalerate, 3-Methylbutanoate [periplasm]

521. Isovalerate transport via proton symport, periplasmatic
   H+ [periplasm] + Isovalerate, 3-Methylbutanoate [periplasm] <=> H+ [cytosol] + Isovalerate, 3-Methylbutanoate [cytosol]

522. Ketoprofen Glucuronide diffusion extracellular to periplasm
   Ketoprofen Glucuronide [extracellular space] <=> Ketoprofen Glucuronide [periplasm]

523. Glucuronate transport in via proton symport Ketoprofen Glucuronide, periplasmatic
   H+ [periplasm] + Ketoprofen Glucuronide [periplasm] => H+ [cytosol] + Ketoprofen Glucuronide [cytosol]

524. beta-glucuronidase reaction product export Ketoprofen (2-(3-Benzoylphenyl)Propionic Acid), periplasmatic
   Ketoprofen (2-(3-Benzoylphenyl)Propionic Acid) [cytosol] => Ketoprofen (2-(3-Benzoylphenyl)Propionic Acid) [periplasm]

525. Ketoprofen (2-(3-Benzoylphenyl)Propionic Acid) diffusion extracellular to periplasm
   Ketoprofen (2-(3-Benzoylphenyl)Propionic Acid) [extracellular space] <=> Ketoprofen (2-(3-Benzoylphenyl)Propionic Acid) [periplasm]

526. Lactulose diffusion extracellular to periplasm
   Lactulose [extracellular space] <=> Lactulose [periplasm]

527. Lactulose transport via proton symport, periplasmatic
   H+ [periplasm] + Lactulose [periplasm] <=> H+ [cytosol] + Lactulose [cytosol]

528. D-lactate diffusion extracellular to periplasm
   D-lactate [extracellular space] <=> D-lactate [periplasm]

529. D-Lactate Transport via Proton Symport, periplasmatic
   H+ [periplasm] + D-lactate [periplasm] <=> H+ [cytosol] + D-lactate [cytosol]

530. L-lactate diffusion extracellular to periplasm
   L-lactate [extracellular space] <=> L-lactate [periplasm]

531. L-Lactate Reversible Transport via Proton Symport, periplasmatic
   H+ [periplasm] + L-lactate [periplasm] <=> H+ [cytosol] + L-lactate [cytosol]

532. Lactose diffusion extracellular to periplasm
   Lactose [extracellular space] <=> Lactose [periplasm]

533. lactose transport via ABC system (import), periplasmatic
   ATP [cytosol] + H2O [cytosol] + Lactose [periplasm] => ADP [cytosol] + H+ [cytosol] + Lactose [cytosol] + phosphate [cytosol]

534. L-leucine diffusion extracellular to periplasm
   L-leucine [extracellular space] <=> L-leucine [periplasm]

535. L-leucine reversible transport via proton symport, periplasmatic
   H+ [periplasm] + L-leucine [periplasm] <=> H+ [cytosol] + L-leucine [cytosol]

536. beta-glucuronidase reaction product export Losartan-E3174/ losartan-M6, periplasmatic
   Losartan-E3174/ losartan-M6 [cytosol] => Losartan-E3174/ losartan-M6 [periplasm]

537. Losartan-E3174/ losartan-M6 diffusion extracellular to periplasm
   Losartan-E3174/ losartan-M6 [extracellular space] <=> Losartan-E3174/ losartan-M6 [periplasm]

538. Losartan-N1-glucuronide diffusion extracellular to periplasm
   Losartan-N1-glucuronide [extracellular space] <=> Losartan-N1-glucuronide [periplasm]

539. Glucuronate transport in via proton symport Losartan-N1-glucuronide, periplasmatic
   H+ [periplasm] + Losartan-N1-glucuronide [periplasm] => H+ [cytosol] + Losartan-N1-glucuronide [cytosol]

540. Losartan-M4 (glucuronide derivative) diffusion extracellular to periplasm
   Losartan-M4 (glucuronide derivative) [extracellular space] <=> Losartan-M4 (glucuronide derivative) [periplasm]

541. Glucuronate transport in via proton symport Losartan-M4 (glucuronide derivative), periplasmatic
   H+ [periplasm] + Losartan-M4 (glucuronide derivative) [periplasm] => H+ [cytosol] + Losartan-M4 (glucuronide derivative) [cytosol]

542. Losartan-N2-glucuronide / Losartan-M7 diffusion extracellular to periplasm
   Losartan-N2-glucuronide / Losartan-M7 [extracellular space] <=> Losartan-N2-glucuronide / Losartan-M7 [periplasm]

543. Glucuronate transport in via proton symport Losartan-N2-glucuronide / Losartan-M7, periplasmatic
   H+ [periplasm] + Losartan-N2-glucuronide / Losartan-M7 [periplasm] => H+ [cytosol] + Losartan-N2-glucuronide / Losartan-M7 [cytosol]

544. beta-glucuronidase reaction product export Losartan, periplasmatic
   Losartan [cytosol] => Losartan [periplasm]

545. Losartan diffusion extracellular to periplasm
   Losartan [extracellular space] <=> Losartan [periplasm]

546. L-lysine diffusion extracellular to periplasm
   L-lysine [extracellular space] <=> L-lysine [periplasm]

547. L-lysine transport out via proton antiport reversible, periplasmatic
   H+ [periplasm] + L-lysine [cytosol] <=> H+ [cytosol] + L-lysine [periplasm]

548. Maltose diffusion extracellular to periplasm
   Maltose [extracellular space] <=> Maltose [periplasm]

549. maltose transport via ABC system, periplasmatic, EC 3.6.3.19
   ATP [cytosol] + H2O [cytosol] + Maltose [periplasm] => ADP [cytosol] + H+ [cytosol] + Maltose [cytosol] + phosphate [cytosol]

550. (S)-malate(2-) diffusion extracellular to periplasm
   L-malate [extracellular space] <=> L-malate [periplasm]

551. mannotriose (beta-1,4) diffusion extracellular to periplasm
   mannotriose (beta-1,4) [extracellular space] <=> mannotriose (beta-1,4) [periplasm]

552. mannotriose transport via ABC transporter, periplasmatic
   ATP [cytosol] + H2O [cytosol] + mannotriose (beta-1,4) [periplasm] => ADP [cytosol] + H+ [cytosol] + mannotriose (beta-1,4) [cytosol] + phosphate [cytosol]

553. D-Mannose diffusion extracellular to periplasm
   D-Mannose [extracellular space] <=> D-Mannose [periplasm]

554. mannose transport via ABC transporter, periplasmatic
   ATP [cytosol] + H2O [cytosol] + D-Mannose [periplasm] => ADP [cytosol] + H+ [cytosol] + D-Mannose [cytosol] + phosphate [cytosol]

555. Midazolam-Glucuronide diffusion extracellular to periplasm
   Midazolam-Glucuronide [extracellular space] <=> Midazolam-Glucuronide [periplasm]

556. Glucuronate transport in via proton symport Midazolam-glucuronide, periplasmatic
   H+ [periplasm] + Midazolam-Glucuronide [periplasm] => H+ [cytosol] + Midazolam-Glucuronide [cytosol]

557. Midazolam Glucuronide diffusion extracellular to periplasm
   Midazolam Glucuronide [extracellular space] <=> Midazolam Glucuronide [periplasm]

558. Glucuronate transport in via proton symport Midazolam Glucuronide, periplasmatic
   H+ [periplasm] + Midazolam Glucuronide [periplasm] => H+ [cytosol] + Midazolam Glucuronide [cytosol]

559. beta-glucuronidase reaction product export Midazolam, periplasmatic
   Midazolam [cytosol] => Midazolam [periplasm]

560. Midazolam diffusion extracellular to periplasm
   Midazolam [extracellular space] <=> Midazolam [periplasm]

561. methanol diffusion extracellular to periplasm
   methanol [extracellular space] <=> methanol [periplasm]

562. Methanol Diffusion, periplasmatic
   methanol [periplasm] <=> methanol [cytosol]

563. L-methionine diffusion extracellular to periplasm
   L-methionine [extracellular space] <=> L-methionine [periplasm]

564. L-methionine transport via ABC system, periplasmatic
   ATP [cytosol] + H2O [cytosol] + L-methionine [periplasm] => ADP [cytosol] + H+ [cytosol] + L-methionine [cytosol] + phosphate [cytosol]

565. L-methionine reversible transport via proton symport, periplasmatic
   H+ [periplasm] + L-methionine [periplasm] <=> H+ [cytosol] + L-methionine [cytosol]

566. magnesium diffusion extracellular to periplasm
   magnesium [extracellular space] <=> magnesium [periplasm]

567. magnesium transport via ABC system, periplasmatic
   ATP [cytosol] + H2O [cytosol] + magnesium [periplasm] => ADP [cytosol] + H+ [cytosol] + magnesium [cytosol] + phosphate [cytosol]

568. magnesium transport in/out via permease (no H+), periplasmatic
   magnesium [cytosol] <=> magnesium [periplasm]

569. Misonidazole Glucuronide diffusion extracellular to periplasm
   Misonidazole Glucuronide [extracellular space] <=> Misonidazole Glucuronide [periplasm]

570. Glucuronate transport in via proton symport Misonidazole Glucuronide, periplasmatic
   H+ [periplasm] + Misonidazole Glucuronide [periplasm] => H+ [cytosol] + Misonidazole Glucuronide [cytosol]

571. beta-glucuronidase reaction product export Misonidazole, periplasmatic
   Misonidazole [cytosol] => Misonidazole [periplasm]

572. Misonidazole diffusion extracellular to periplasm
   Misonidazole [extracellular space] <=> Misonidazole [periplasm]

573. Menaquinone Secretion/ Uptake (Menaquinone 8), periplasmatic
   Menaquinone 8 [cytosol] <=> Menaquinone 8 [periplasm]

574. Menaquinone 8 diffusion extracellular to periplasm
   Menaquinone 8 [extracellular space] <=> Menaquinone 8 [periplasm]

575. Mn2+ diffusion extracellular to periplasm
   Mn2+ [extracellular space] <=> Mn2+ [periplasm]

576. manganese transport in via proton symport, periplasmatic
   H+ [periplasm] + Mn2+ [periplasm] => H+ [cytosol] + Mn2+ [cytosol]

577. D-Mannitol diffusion extracellular to periplasm
   D-Mannitol [extracellular space] <=> D-Mannitol [periplasm]

578. mannitol transport in via proton symport, periplasmatic
   H+ [periplasm] + D-Mannitol [periplasm] <=> H+ [cytosol] + D-Mannitol [cytosol]

579. Menaquinone 7 diffusion extracellular to periplasm
   Menaquinone 7 [extracellular space] <=> Menaquinone 7 [periplasm]

580. Morphine 3-Glucuronide diffusion extracellular to periplasm
   Morphine 3-Glucuronide [extracellular space] <=> Morphine 3-Glucuronide [periplasm]

581. Glucuronate transport in via proton symport Morphine 3-Glucuronide, periplasmatic
   H+ [periplasm] + Morphine 3-Glucuronide [periplasm] => H+ [cytosol] + Morphine 3-Glucuronide [cytosol]

582. Morphine 6-Glucuronide diffusion extracellular to periplasm
   Morphine 6-Glucuronide [extracellular space] <=> Morphine 6-Glucuronide [periplasm]

583. Glucuronate transport in via proton symport Morphine 6-Glucuronide, periplasmatic
   H+ [periplasm] + Morphine 6-Glucuronide [periplasm] => H+ [cytosol] + Morphine 6-Glucuronide [cytosol]

584. beta-glucuronidase reaction product export Morphine, periplasmatic
   Morphine [cytosol] => Morphine [periplasm]

585. Morphine diffusion extracellular to periplasm
   Morphine [extracellular space] <=> Morphine [periplasm]

586. Metronidazole Beta-D-Glucuronide diffusion extracellular to periplasm
   Metronidazole Beta-D-Glucuronide [extracellular space] <=> Metronidazole Beta-D-Glucuronide [periplasm]

587. Glucuronate transport in via proton symport Metronidazole Beta-D-Glucuronide, periplasmatic
   H+ [periplasm] + Metronidazole Beta-D-Glucuronide [periplasm] => H+ [cytosol] + Metronidazole Beta-D-Glucuronide [cytosol]

588. beta-glucuronidase reaction product export Metronidazole, periplasmatic
   Metronidazole [cytosol] => Metronidazole [periplasm]

589. Metronidazole diffusion extracellular to periplasm
   Metronidazole [extracellular space] <=> Metronidazole [periplasm]

590. Sodium diffusion extracellular to periplasm
   Sodium [extracellular space] <=> Sodium [periplasm]

591. Nicotinic acid transport by proton symport reversible, periplasmatic
   H+ [cytosol] + Nicotinate [cytosol] <=> H+ [periplasm] + Nicotinate [periplasm]

592. Nicotinate diffusion extracellular to periplasm
   Nicotinate [extracellular space] <=> Nicotinate [periplasm]

593. Sodium Proton Antiporter (H:Na Is 1:1), periplasmatic
   H+ [periplasm] + Sodium [cytosol] <=> H+ [cytosol] + Sodium [periplasm]

594. Nicotinamide diffusion extracellular to periplasm
   Nicotinamide [extracellular space] <=> Nicotinamide [periplasm]

595. Nitrosochloramphenicol diffusion extracellular to periplasm
   Nitrosochloramphenicol [extracellular space] <=> Nitrosochloramphenicol [periplasm]

596. Nitrosochloramphenicol transport, reversible, hypothetical reaction, periplasmatic
   Nitrosochloramphenicol [periplasm] <=> Nitrosochloramphenicol [cytosol]

597. Transport of Ammonium ion, periplasmatic
   Ammonium [periplasm] <=> Ammonium [cytosol]

598. Ammonium diffusion extracellular to periplasm
   Ammonium [extracellular space] <=> Ammonium [periplasm]

599. Nitrite diffusion extracellular to periplasm
   Nitrite [extracellular space] <=> Nitrite [periplasm]

600. Nisoldipine (M5) Glucuronide diffusion extracellular to periplasm
   Nisoldipine (M5) Glucuronide [extracellular space] <=> Nisoldipine (M5) Glucuronide [periplasm]

601. Glucuronate transport in via proton symport Nisoldipine (M5) Glucuronide, periplasmatic
   H+ [periplasm] + Nisoldipine (M5) Glucuronide [periplasm] => H+ [cytosol] + Nisoldipine (M5) Glucuronide [cytosol]

602. beta-glucuronidase reaction product export Nisoldipine (M5), periplasmatic
   Nisoldipine (M5) [cytosol] => Nisoldipine (M5) [periplasm]

603. Nisoldipine (M5) diffusion extracellular to periplasm
   Nisoldipine (M5) [extracellular space] <=> Nisoldipine (M5) [periplasm]

604. Norverapamil Glucuronide diffusion extracellular to periplasm
   Norverapamil Glucuronide [extracellular space] <=> Norverapamil Glucuronide [periplasm]

605. Glucuronate transport in via proton symport Norverapamil Glucuronide, periplasmatic
   H+ [periplasm] + Norverapamil Glucuronide [periplasm] => H+ [cytosol] + Norverapamil Glucuronide [cytosol]

606. Norverapamil diffusion extracellular to periplasm
   Norverapamil [extracellular space] <=> Norverapamil [periplasm]

607. Nitrazepam, Benzalin, Neozepam diffusion extracellular to periplasm
   Nitrazepam, Benzalin, Neozepam [extracellular space] <=> Nitrazepam, Benzalin, Neozepam [periplasm]

608. Nitrazepam transport, reversible, hypothetical reaction, periplasmatic
   Nitrazepam, Benzalin, Neozepam [periplasm] <=> Nitrazepam, Benzalin, Neozepam [cytosol]

609. N-Hydroxylated Phenacetin Glucuronide diffusion extracellular to periplasm
   N-Hydroxylated Phenacetin Glucuronide [extracellular space] <=> N-Hydroxylated Phenacetin Glucuronide [periplasm]

610. Glucuronate transport in via proton symport N-Hydroxylated Phenacetin Glucuronide, periplasmatic
   N-Hydroxylated Phenacetin Glucuronide [periplasm] + H+ [periplasm] => N-Hydroxylated Phenacetin Glucuronide [cytosol] + H+ [cytosol]

611. beta-glucuronidase reaction product export N-Hydroxylated Phenacetin, periplasmatic
   N-Hydroxylated Phenacetin [cytosol] => N-Hydroxylated Phenacetin [periplasm]

612. N-Hydroxylated Phenacetin diffusion extracellular to periplasm
   N-Hydroxylated Phenacetin [extracellular space] <=> N-Hydroxylated Phenacetin [periplasm]

613. O2 diffusion extracellular to periplasm
   O2 [extracellular space] <=> O2 [periplasm]

614. O2 Transport (Diffusion), periplasmatic
   O2 [periplasm] <=> O2 [cytosol]

615. O-Desmethylepigalantamine Glucuronide diffusion extracellular to periplasm
   O-Desmethylepigalantamine Glucuronide [extracellular space] <=> O-Desmethylepigalantamine Glucuronide [periplasm]

616. Glucuronate transport in via proton symport O-Desmethylepigalantamine Glucuronide, periplasmatic
   H+ [periplasm] + O-Desmethylepigalantamine Glucuronide [periplasm] => H+ [cytosol] + O-Desmethylepigalantamine Glucuronide [cytosol]

617. beta-glucuronidase reaction product export O-Desmethylepigalantamine, periplasmatic
   O-Desmethylepigalantamine [cytosol] => O-Desmethylepigalantamine [periplasm]

618. O-Desmethylepigalantamine diffusion extracellular to periplasm
   O-Desmethylepigalantamine [extracellular space] <=> O-Desmethylepigalantamine [periplasm]

619. O-Desmethylgalantamine Glucuronide diffusion extracellular to periplasm
   O-Desmethylgalantamine Glucuronide [extracellular space] <=> O-Desmethylgalantamine Glucuronide [periplasm]

620. Glucuronate transport in via proton symport O-Desmethylgalantamine Glucuronide, periplasmatic
   H+ [periplasm] + O-Desmethylgalantamine Glucuronide [periplasm] => H+ [cytosol] + O-Desmethylgalantamine Glucuronide [cytosol]

621. beta-glucuronidase reaction product export O-Desmethylgalantamine, periplasmatic
   O-Desmethylgalantamine [cytosol] => O-Desmethylgalantamine [periplasm]

622. O-Desmethylgalantamine diffusion extracellular to periplasm
   O-Desmethylgalantamine [extracellular space] <=> O-Desmethylgalantamine [periplasm]

623. Etravarine Monohydroxylated Glucuronide (M7) diffusion extracellular to periplasm
   Etravarine Monohydroxylated Glucuronide (M7) [extracellular space] <=> Etravarine Monohydroxylated Glucuronide (M7) [periplasm]

624. Glucuronate transport in via proton symport Etravarine Monohydroxylated Glucuronide (M7), periplasmatic
   H+ [periplasm] + Etravarine Monohydroxylated Glucuronide (M7) [periplasm] => H+ [cytosol] + Etravarine Monohydroxylated Glucuronide (M7) [cytosol]

625. beta-glucuronidase reaction product export Etravarine Monohydroxylated (M1  M2  M3), periplasmatic
   Etravarine Monohydroxylated (M1, M2, M3) [cytosol] => Etravarine Monohydroxylated (M1, M2, M3) [periplasm]

626. Etravarine Monohydroxylated (M1, M2, M3) diffusion extracellular to periplasm
   Etravarine Monohydroxylated (M1, M2, M3) [extracellular space] <=> Etravarine Monohydroxylated (M1, M2, M3) [periplasm]

627. Phenobarbital O-Glucuronide diffusion extracellular to periplasm
   Phenobarbital O-Glucuronide [extracellular space] <=> Phenobarbital O-Glucuronide [periplasm]

628. Glucuronate transport in via proton symport Phenobarbital O-Glucuronide, periplasmatic
   H+ [periplasm] + Phenobarbital O-Glucuronide [periplasm] => H+ [cytosol] + Phenobarbital O-Glucuronide [cytosol]

629. beta-glucuronidase reaction product export P-Hydroxyphenobarbital, periplasmatic
   P-Hydroxyphenobarbital [cytosol] => P-Hydroxyphenobarbital [periplasm]

630. P-Hydroxyphenobarbital diffusion extracellular to periplasm
   P-Hydroxyphenobarbital [extracellular space] <=> P-Hydroxyphenobarbital [periplasm]

631. Lead diffusion extracellular to periplasm
   Lead [extracellular space] <=> Lead [periplasm]

632. Lead (Pb+2) ABC transporter, periplasmatic
   ATP [cytosol] + H2O [cytosol] + Lead [cytosol] => ADP [cytosol] + H+ [cytosol] + Lead [periplasm] + phosphate [cytosol]

633. p-Cresol diffusion extracellular to periplasm
   p-Cresol [extracellular space] <=> p-Cresol [periplasm]

634. p-cresol transport via proton symport, periplasmatic
   H+ [periplasm] + p-Cresol [periplasm] <=> H+ [cytosol] + p-Cresol [cytosol]

635. Phenol diffusion extracellular to periplasm
   Phenol [extracellular space] <=> Phenol [periplasm]

636. Phenol reversible transport via proton symport, periplasmatic
   H+ [periplasm] + Phenol [periplasm] <=> H+ [cytosol] + Phenol [cytosol]

637. L-phenylalanine diffusion extracellular to periplasm
   L-phenylalanine [extracellular space] <=> L-phenylalanine [periplasm]

638. 3-(3-Hydroxyphenyl)Propionate Glucuronide diffusion extracellular to periplasm
   3-(3-Hydroxyphenyl)Propionate Glucuronide [extracellular space] <=> 3-(3-Hydroxyphenyl)Propionate Glucuronide [periplasm]

639. Glucuronate transport in via proton symport 3-(3-Hydroxyphenyl)Propionate Glucuronide, periplasmatic
   H+ [periplasm] + 3-(3-Hydroxyphenyl)Propionate Glucuronide [periplasm] => H+ [cytosol] + 3-(3-Hydroxyphenyl)Propionate Glucuronide [cytosol]

640. beta-glucuronidase reaction product export 3-(3-hydroxyphenyl)propionate, periplasmatic
   p-hydroxyphenylpropionic acid [cytosol] => p-hydroxyphenylpropionic acid [periplasm]

641. p-hydroxyphenylpropionic acid diffusion extracellular to periplasm
   p-hydroxyphenylpropionic acid [extracellular space] <=> p-hydroxyphenylpropionic acid [periplasm]

642. Phenacetin Glucuronide diffusion extracellular to periplasm
   Phenacetin Glucuronide [extracellular space] <=> Phenacetin Glucuronide [periplasm]

643. Glucuronate transport in via proton symport Phenacetin Glucuronide, periplasmatic
   H+ [periplasm] + Phenacetin Glucuronide [periplasm] => H+ [cytosol] + Phenacetin Glucuronide [cytosol]

644. Pimelate diffusion extracellular to periplasm
   Pimelate [extracellular space] <=> Pimelate [periplasm]

645. pimelate transport via diffusion, reversible, periplasmatic
   Pimelate [periplasm] <=> Pimelate [cytosol]

646. phosphate transport via ABC system, periplasmatic
   ATP [cytosol] + H2O [cytosol] + phosphate [periplasm] => ADP [cytosol] + H+ [cytosol] + 2 phosphate [cytosol]

647. PIt6b irreversible, periplasmatic
   H+ [periplasm] + phosphate [periplasm] => H+ [cytosol] + phosphate [cytosol]

648. PIt7ir, periplasmatic
   3 Sodium [periplasm] + phosphate [periplasm] => 3 Sodium [cytosol] + phosphate [cytosol]

649. hydrogenphosphate diffusion extracellular to periplasm
   phosphate [extracellular space] <=> phosphate [periplasm]

650. Propionate transport via proton symport reversible, periplasmatic
   H+ [cytosol] + Propionate [cytosol] <=> H+ [periplasm] + Propionate [periplasm]

651. propionate diffusion extracellular to periplasm
   Propionate [extracellular space] <=> Propionate [periplasm]

652. Diphosphate export via proton symport, periplasmatic
   H+ [cytosol] + Diphosphate [cytosol] => H+ [periplasm] + Diphosphate [periplasm]

653. Diphosphate diffusion extracellular to periplasm
   Diphosphate [extracellular space] <=> Diphosphate [periplasm]

654. Probenecid Acyl Beta-D-Glucuronide diffusion extracellular to periplasm
   Probenecid Acyl Beta-D-Glucuronide [extracellular space] <=> Probenecid Acyl Beta-D-Glucuronide [periplasm]

655. Glucuronate transport in via proton symport Probenecid Acyl Beta-D-Glucuronide, periplasmatic
   H+ [periplasm] + Probenecid Acyl Beta-D-Glucuronide [periplasm] => H+ [cytosol] + Probenecid Acyl Beta-D-Glucuronide [cytosol]

656. beta-glucuronidase reaction product export Probenecid, periplasmatic
   Probenecid [cytosol] => Probenecid [periplasm]

657. Probenecid diffusion extracellular to periplasm
   Probenecid [extracellular space] <=> Probenecid [periplasm]

658. Prontosil Glucuronide diffusion extracellular to periplasm
   Prontosil Glucuronide [extracellular space] <=> Prontosil Glucuronide [periplasm]

659. Glucuronate transport in via proton symport Prontosil Glucuronide, periplasmatic
   H+ [periplasm] + Prontosil Glucuronide [periplasm] => H+ [cytosol] + Prontosil Glucuronide [cytosol]

660. beta-glucuronidase reaction product export Prontosil, periplasmatic
   Prontosil [cytosol] => Prontosil [periplasm]

661. Prontosil diffusion extracellular to periplasm
   Prontosil [extracellular space] <=> Prontosil [periplasm]

662. Propranolol Glucuronide diffusion extracellular to periplasm
   Propranolol Glucuronide [extracellular space] <=> Propranolol Glucuronide [periplasm]

663. Glucuronate transport in via proton symport Propranolol Glucuronide, periplasmatic
   H+ [periplasm] + Propranolol Glucuronide [periplasm] => H+ [cytosol] + Propranolol Glucuronide [cytosol]

664. beta-glucuronidase reaction product export Propranolol, periplasmatic
   Propranolol [cytosol] => Propranolol [periplasm]

665. Propranolol diffusion extracellular to periplasm
   Propranolol [extracellular space] <=> Propranolol [periplasm]

666. L-proline diffusion extracellular to periplasm
   L-proline [extracellular space] <=> L-proline [periplasm]

667. proline transporter, periplasmatic
   Sodium [periplasm] + L-proline [periplasm] <=> Sodium [cytosol] + L-proline [cytosol]

668. Paroxetine Mii Glucuronide diffusion extracellular to periplasm
   Paroxetine Mii Glucuronide [extracellular space] <=> Paroxetine Mii Glucuronide [periplasm]

669. Glucuronate transport in via proton symport Paroxetine Mii Glucuronide, periplasmatic
   H+ [periplasm] + Paroxetine Mii Glucuronide [periplasm] => H+ [cytosol] + Paroxetine Mii Glucuronide [cytosol]

670. beta-glucuronidase reaction product export Paroxetine Mii, periplasmatic
   Paroxetine Mii [cytosol] => Paroxetine Mii [periplasm]

671. Paroxetine Mii diffusion extracellular to periplasm
   Paroxetine Mii [extracellular space] <=> Paroxetine Mii [periplasm]

672. Paroxetine Mi Glucuronide diffusion extracellular to periplasm
   Paroxetine Mi Glucuronide [extracellular space] <=> Paroxetine Mi Glucuronide [periplasm]

673. Glucuronate transport in via proton symport Paroxetine Mi Glucuronide, periplasmatic
   H+ [periplasm] + Paroxetine Mi Glucuronide [periplasm] => H+ [cytosol] + Paroxetine Mi Glucuronide [cytosol]

674. beta-glucuronidase reaction product export Paroxetine Mi, periplasmatic
   Paroxetine Mi [cytosol] => Paroxetine Mi [periplasm]

675. Paroxetine Mi diffusion extracellular to periplasm
   Paroxetine Mi [extracellular space] <=> Paroxetine Mi [periplasm]

676. D-Psicose diffusion extracellular to periplasm
   D-Psicose [extracellular space] <=> D-Psicose [periplasm]

677. D-Psicose transport via ABC system, periplasmatic
   ATP [cytosol] + H2O [cytosol] + D-Psicose [periplasm] => ADP [cytosol] + H+ [cytosol] + phosphate [cytosol] + D-Psicose [cytosol]

678. Putrescine diffusion extracellular to periplasm
   Putrescine [extracellular space] <=> Putrescine [periplasm]

679. Putrescine-ABC transport, periplasmatic, EC 3.6.3.31
   ATP [cytosol] + H2O [cytosol] + Putrescine [periplasm] => ADP [cytosol] + H+ [cytosol] + phosphate [cytosol] + Putrescine [cytosol]

680. putrescine excretion (cytosol to extracellular), periplasmatic
   Putrescine [cytosol] => Putrescine [periplasm]

681. pitavastatin-glucuronide diffusion extracellular to periplasm
   pitavastatin-glucuronide [extracellular space] <=> pitavastatin-glucuronide [periplasm]

682. Glucuronate transport in via proton symport pitavastatin-glucuronide, periplasmatic
   H+ [periplasm] + pitavastatin-glucuronide [periplasm] => H+ [cytosol] + pitavastatin-glucuronide [cytosol]

683. beta-glucuronidase reaction product export pitavastatin, periplasmatic
   pitavastatin [cytosol] => pitavastatin [periplasm]

684. pitavastatin diffusion extracellular to periplasm
   pitavastatin [extracellular space] <=> pitavastatin [periplasm]

685. pravastatin glucuronide diffusion extracellular to periplasm
   pravastatin glucuronide [extracellular space] <=> pravastatin glucuronide [periplasm]

686. Glucuronate transport in via proton symport pravastatin glucuronide, periplasmatic
   H+ [periplasm] + pravastatin glucuronide [periplasm] => H+ [cytosol] + pravastatin glucuronide [cytosol]

687. beta-glucuronidase reaction product export pravastatin, periplasmatic
   pravastatin [cytosol] => pravastatin [periplasm]